AGORA2 Enterococcus faecalis T12: Propanoate metabolism
Organism: Enterococcus faecalis T12
4 reactions and 4 genes.

1. Acetoacetyl Coenzyme A:Acetate Coa-Transferase (AACOAT), EC 6.2.1.16
   Acetoacetate + ATP + CoA => Acetoacetyl-CoA + AMP + Diphosphate  (cytosol)
   Genes: unknown gene and WME_RS05635

2. 2-Oxobutanoate formate lyase (OBTFL), EC 2.3.1.54
   2-Oxobutanoate + CoA => Formate + Propanoyl-CoA  (cytosol)
   Genes: WME_RS11150

3. Phosphate acetyltransferase (PTA2), EC 2.3.1.8
   phosphate + Propanoyl-CoA => CoA + Propanoyl phosphate  (cytosol)
   Genes: WME_RS08075

4. Propionate kinase (PPAKr), EC 2.7.2.1
   ADP + Propanoyl phosphate <=> ATP + Propionate  (cytosol)
   Genes: WME_RS12825

Genes: WME_RS05635, WME_RS11150, WME_RS12825, WME_RS08075